superpathway of adenosylcobalamin salvage from cobinamide II in an organism or community that the file does not name
Subsystem of output_pathwaytools_IAI1 (PaulineGHG/aucomana), a genome-scale metabolic model of an organism or community that the file does not name. It holds 4 reactions and 4 genes.

reaction | equation | compartment | EC | gene rule | PMID
COBINPGUANYLYLTRANS-RXN: bifunctional cobinamide kinase and cobinamide phosphate guanylyltransferase | H+ + adenosyl-cobinamide phosphate + GTP => adenosylcobinamide-GDP + diphosphate | cytosol | - | ECIAI1_2074 | -
COBALAMIN5PSYN-RXN: cobalamin 5'-phosphate synthase | adenosylcobinamide-GDP + α-ribazole 5'-phosphate => adenosylcobalamin 5'-phosphate + GMP + H+ | cytosol | - | ECIAI1_2073 | -
RXN-8770: putative phosphatase with phosphoglycerate mutase domain | adenosylcobalamin 5'-phosphate + H2O => adenosylcobalamin + phosphate | cytosol | - | ECIAI1_0622 | -
DMBPPRIBOSYLTRANS-RXN: nicotinate-nucleotide dimethylbenzimidazole-P phophoribosyl transferase | β-nicotinate D-ribonucleotide + 5,6-dimethylbenzimidazole => α-ribazole 5'-phosphate + nicotinate + H+ | cytosol | - | ECIAI1_2072 | -